Cell Envelope Biosynthesis in Methanosarcina acetivorans C2A
Subsystem of maranas_iVS941_2.sbml3 (dengxiao01/model_contorl), a genome-scale metabolic model of Methanosarcina acetivorans C2A. It holds 11 reactions.
The model file names no subsystems; reactions are grouped by the subsystem or pathway that their identifiers have in BiGG, VMH, KEGG or MetaCyc, so a group may be only a fragment of its pathway.

1. mnxr145513c3, EC 2.7.7.22, 2.7.7.69
   GDP + alpha-D-mannose 1-phosphate + H(+) <=> GDP-alpha-D-mannose + phosphate  (cytoplasm)

2. mnxr189638c3, EC 4.2.1.47
   GDP-alpha-D-mannose => GDP-4-dehydro-alpha-D-rhamnose + H2O  (cytoplasm)

3. mnxr152122c3, EC 1.1.1.22
   2 NADH + UDP-alpha-D-glucuronate + 3 H(+) <=> UDP-alpha-D-glucose + 2 NAD(+) + H2O  (cytoplasm)

4. mnxr152165c3, EC 2.7.7.23, 2.7.7.33, 2.7.7.64, 2.7.7.9
   UTP + D-glucopyranose 1-phosphate + H(+) => UDP-alpha-D-glucose + diphosphate  (cytoplasm)

5. mnxr188639c3, EC 5.4.2.10
   alpha-D-glucosamine 6-phosphate <=> alpha-D-glucosamine 1-phosphate  (cytoplasm)

6. mnxr109490c3, EC 2.3.1.157, 2.3.1.4
   acetyl-CoA + alpha-D-glucosamine 1-phosphate => N-acetyl-alpha-D-glucosamine 1-phosphate + H(+) + CoA  (cytoplasm)

7. mnxr106519c3, EC 2.7.7.23
   UTP + N-acetyl-alpha-D-glucosamine 1-phosphate + H(+) <=> UDP-N-acetyl-alpha-D-glucosamine + diphosphate  (cytoplasm)

8. mnxr192102c3, EC 2.7.7.24, 2.7.7.9
   D-glucopyranose 1-phosphate + H(+) + dTTP => dTDP-alpha-D-glucose + diphosphate  (cytoplasm)

9. mnxr133780c3, EC 4.2.1.46
   dTDP-alpha-D-glucose => dTDP-4-dehydro-6-deoxy-alpha-D-glucose + H2O  (cytoplasm)

10. mnxr146516c3, EC 5.1.3.13
   dTDP-4-dehydro-6-deoxy-alpha-D-glucose => dTDP-4-dehydro-beta-L-rhamnose  (cytoplasm)

11. mnxr146520c3, EC 1.1.1.133
   dTDP-4-dehydro-beta-L-rhamnose + H(+) + NADPH => dTDP-beta-L-rhamnose + NADP(+)  (cytoplasm)